One subsystem of Lactobacillus spicheri strain LP38 (Tjmoutinho/Lactobacillus), a genome-scale metabolic model of Levilactobacillus spicheri: 10 reactions and 10 genes.
The model file names no subsystems; reactions are grouped by the subsystem or pathway that their identifiers have in BiGG, VMH, KEGG or MetaCyc, so a group may be only a fragment of its pathway.

reaction | equation | compartment | EC | gene rule | PMID
Succinate-semialdehyde:NADP+ oxidoreductase | H2O + NADP + 4-Oxobutanoate -> NADPH + Succinate + 2 H+ | cytosol | 1.2.1.16, 1.2.1.79 | 216463_._3_._peg_._656 | -
N-Acetyl-L-aspartate amidohydrolase | H2O + N-Acetyl-L-aspartate <-> Acetate + L-Aspartate | cytosol | 3.5.1.15 | 216463_._3_._peg_._792 | -
L-aspartate:L-glutamine amido-ligase (AMP-forming) | H2O + ATP + L-Aspartate + L-Glutamine -> PPi + AMP + L-Glutamate + 2 H+ + L-Asparagine | cytosol | 6.3.5.4 | 216463_._3_._peg_._1389 | -
L-Glutamate:ammonia ligase (ADP-forming) | ATP + NH3 + L-Glutamate -> ADP + Phosphate + L-Glutamine + H+ | cytosol | 6.3.1.2 | 216463_._3_._peg_._2488 | -
L-Aspartate:2-oxoglutarate aminotransferase | 2-Oxoglutarate + L-Aspartate <-> L-Glutamate + Oxaloacetate | cytosol | 2.6.1.1 | 216463_._3_._peg_._1695 or 216463_._3_._peg_._2380 | -
L-glutamate 1-carboxy-lyase (4-aminobutanoate-forming) | L-Glutamate + H+ -> CO2 + GABA | cytosol | 4.1.1.15 | 216463_._3_._peg_._398 | -
L-Asparagine amidohydrolase | H2O + L-Asparagine -> NH3 + L-Aspartate | cytosol | 3.5.1.1, 3.5.1.38 | 216463_._3_._peg_._316 | -
L-Aspartate:ammonia ligase (AMP-forming) | ATP + NH3 + L-Aspartate -> PPi + AMP + 2 H+ + L-Asparagine | cytosol | 6.3.1.1, 6.3.5.4 | 216463_._3_._peg_._873 | -
Succinate-semialdehyde:NAD+ oxidoreductase | H2O + NAD + 4-Oxobutanoate -> NADH + Succinate + 2 H+ | cytosol | 1.2.1.16, 1.2.1.24 | 216463_._3_._peg_._656 | -
Carbon-dioxide:ammonia ligase (ADP-forming,carbamate-phosphorylating) | H2O + 2 ATP + CO2 + NH3 <-> 2 ADP + Phosphate + 3 H+ + Carbamoylphosphate | cytosol | 6.3.4.16, 6.3.4.16- | 216463_._3_._peg_._217 | -

Subsystem: Alanine, aspartate and glutamate metabolism